Model Exported from COBRA Toolbox (pwendering/COMMIT): Reactions with no subsystem (part 8 of 8)
Organism: an organism or community that the file does not name
1832 reactions and 997 genes.

reaction | equation | compartment | EC | gene rule | PMID
MNXR101192_c | H2O + 2-Acyl-sn-glycero-3-phosphoglycerol (n-C14:1) -> H+ + Glycerophosphoglycerol + Tetradecenoate (n-C14:1) | cytosol | - | - | -
MNXR101193_c | H2O + 2-Acyl-sn-glycero-3-phosphoglycerol (n-C16:0) -> H+ + Hexadecanoate (n-C16:0) + Glycerophosphoglycerol | cytosol | - | - | -
MNXR101194_c | H2O + 2-Acyl-sn-glycero-3-phosphoglycerol (n-C16:1) -> H+ + Glycerophosphoglycerol + Hexadecenoate (n-C16:1) | cytosol | - | - | -
MNXR101195_c | 2-Acyl-sn-glycero-3-phosphoglycerol (n-C18:0) + H2O -> H+ + Octadecanoate (n-C18:0) + Glycerophosphoglycerol | cytosol | - | - | -
MNXR101196_c | H2O + 2-Acyl-sn-glycero-3-phosphoglycerol (n-C18:1) -> H+ + Octadecenoate (n-C18:1) + Glycerophosphoglycerol | cytosol | - | - | -
MNXR101427_e | Two linked disacharide pentapeptide murein units (uncrosslinked, middle of chain) -> Two disacharide linked murein units, pentapeptide corsslinked tripeptide (A2pm->A2pm) (middle of chain) + D-Alanyl-D-alanine | extracellular space | - | Soil787|Soil787.peg.6390 | -
MNXR101615_e | H2O + Two disacharide linked murein units, pentapeptide corsslinked tripeptide (A2pm->A2pm) (middle of chain) -> D-Alanyl-D-alanine + Two disacharide linked murein units, tripeptide crosslinked tripeptide (A2pm->A2pm) (middle of chain) | extracellular space | - | - | -
MNXR101616_e | H2O + Two disacharide linked murein units, tripeptide crosslinked tripeptide (A2pm->A2pm) (middle of chain) -> Two linked disacharide tripeptide murein units (uncrosslinked, middle of chain) | extracellular space | - | Soil787|Soil787.peg.1230 or Soil787|Soil787.peg.1243 or Soil787|Soil787.peg.5549 | -
MNXR101628_e | Two linked disacharide tripeptide murein units (uncrosslinked, middle of chain) -> 2 N-Acetyl-D-glucosamine(anhydrous)N-Acetylmuramyl-tripeptide | extracellular space | - | Soil787|Soil787.peg.1614 or Soil787|Soil787.peg.6522 | -
MNXR138624_c | D-Mannonate -> H2O + 2-Dehydro-3-deoxy-D-gluconate | cytosol | - | Soil787|Soil787.peg.5774 | -
MNXR101861_c | H2O + NAD+ -> 2 H+ + AMP + NMN | cytosol | - | Soil787|Soil787.peg.5576 or Soil787|Soil787.peg.707 | -
MNXR95841_c | H+ + ATP + NMN -> Diphosphate + NAD+ | cytosol | - | Soil787|Soil787.peg.3472 | -
MNXR101970_c | H2O + NMN -> N Ribosylnicotinamide C11H15N2O5 + Phosphate | cytosol | - | Soil787|Soil787.peg.3291 or Soil787|Soil787.peg.6424 | -
MNXR104069_c | N Ribosylnicotinamide C11H15N2O5 + ATP -> H+ + NMN + ADP | cytosol | - | Soil787|Soil787.peg.405 | -
MNXR101969_c | H2O + NMN -> 2 Ammonium + Nicotinate D-ribonucleotide | cytosol | - | Soil787|Soil787.peg.1221 | -
MNXR106899_c | N Ribosylnicotinamide C11H15N2O5 + H2O -> H+ + Nicotinamide + D-Ribose | cytosol | - | Soil787|Soil787.peg.3767 or Soil787|Soil787.peg.3768 or Soil787|Soil787.peg.3781 | -
MNXR101977_c | H2O + Nicotinamide -> Ammonium + Nicotinate | cytosol | - | Soil787|Soil787.peg.1769 or Soil787|Soil787.peg.4395 or Soil787|Soil787.peg.5463 | -
MNXR103048_c | N Ribosylnicotinamide C11H15N2O5 + Phosphate -> H+ + Nicotinamide + Alpha-D-Ribose 1-phosphate | cytosol | - | Soil787|Soil787.peg.3115 or Soil787|Soil787.peg.3116 | -
MNXR101870_c | H+ + NADH + Ubiquinone -> Ubiquinol + NAD+ | cytosol | - | Soil787|Soil787.peg.5469 | -
MNXR101871_c | H+ + NADH + Menaquinone 7 C46H64O2 -> Menaquinol 7 C46H66O2 + NAD+ | cytosol | - | Soil787|Soil787.peg.4132 or Soil787|Soil787.peg.4140 | -
MNXR101872_c | H+ + NADH + Ubiquinone-8 -> Ubiquinol-8 + NAD+ | cytosol | - | Soil787|Soil787.peg.5469 or Soil787|Soil787.peg.5477 | -
MNXR101882_c | ATP + NAD+ -> H+ + NADP+ + ADP | cytosol | - | Soil787|Soil787.peg.4061 | -
MNXR101883_c | GTP + NAD+ -> H+ + GDP + NADP+ | cytosol | - | Soil787|Soil787.peg.4061 | -
MNXR101891_c | H+ + Ubiquinone-8 + NADPH -> Ubiquinol-8 + NADP+ | cytosol | - | Soil787|Soil787.peg.2924 or Soil787|Soil787.peg.5154 | -
MNXR138652_e | 3 H+ [cytosol] + H2O [cytosol] + NADPH [cytosol] + CO2 [extracellular space] + Plastoquinone [extracellular space] -> NADP+ [cytosol] + Bicarbonate [cytosol] + 3 H+ [extracellular space] + Plastoquinol [extracellular space] | several | - | Soil787|Soil787.peg.5467 and Soil787|Soil787.peg.5470 and Soil787|Soil787.peg.5471 and Soil787|Soil787.peg.5472 and Soil787|Soil787.peg.5473 and Soil787|Soil787.peg.5474 and Soil787|Soil787.peg.5477 | -
MNXR101935_c | UDP + ATP <-> UTP + ADP | cytosol | - | Soil787|Soil787.peg.3194 | -
MNXR96944_c | UTP + Ammonium + ATP -> 2 H+ + CTP + ADP + Phosphate | cytosol | - | Soil787|Soil787.peg.4482 or Soil787|Soil787.peg.4978 | -
MNXR101933_c | UTP + H2O -> H+ + UDP + Phosphate | cytosol | - | Soil787|Soil787.peg.6058 | -
MNXR102055_c | UTP + H2O -> H+ + Diphosphate + UMP | cytosol | - | Soil787|Soil787.peg.5932 | -
MNXR102034_c | H2O + CMP -> Cytidine + Phosphate | cytosol | - | Soil787|Soil787.peg.1945 | -
MNXR102037_c | AMP + H2O -> Adenosine + Phosphate | cytosol | - | Soil787|Soil787.peg.1945 | -
MNXR96131_c | H2O + ATP -> H+ + ADP + Phosphate | cytosol | - | Soil787|Soil787.peg.1395 or Soil787|Soil787.peg.3499 or Soil787|Soil787.peg.5914 or Soil787|Soil787.peg.6328 | -
MNXR102043_c | H2O + GTP -> H+ + GDP + Phosphate | cytosol | - | Soil787|Soil787.peg.1395 | -
MNXR102052_c | H2O + GTP -> H+ + Diphosphate + GMP | cytosol | - | Soil787|Soil787.peg.169 or Soil787|Soil787.peg.5932 | -
MNXR102054_c | H2O + ATP -> H+ + Diphosphate + AMP | cytosol | - | Soil787|Soil787.peg.5932 | -
MNXR102058_c | H2O + GTP -> Inorganic triphosphate + Guanosine | cytosol | - | Soil787|Soil787.peg.6094 | -
MNXR102190_c | H+ + Orotidine 5'-phosphate -> CO2 + UMP | cytosol | - | Soil787|Soil787.peg.1537 | -
MNXR102354_e | H2O + 1,2-dioctadecanoyl-sn-glycerol 3-phosphate -> 1,2-Diacyl-sn-glycerol (dioctadecanoyl, n-C18:0) + Phosphate | extracellular space | - | - | -
MNXR102509_c | ATP + D-Tagatose 6-phosphate -> H+ + D-Tagatose 1,6-biphosphate + ADP | cytosol | - | Soil787|Soil787.peg.5132 or Soil787|Soil787.peg.63 | -
MNXR102560_e | H2O + Phosphatidylglycerophosphate (didodecanoyl, n-C12:0) -> Phosphatidylglycerol (didodecanoyl, n-C12:0) + Phosphate | extracellular space | - | - | -
MNXR102981_e | Phosphatidylglycerol (didodecanoyl, n-C12:0) + H2O -> H+ + Dodecanoate (n-C12:0) + 2-Acyl-sn-glycero-3-phosphoglycerol (n-C12:0) | extracellular space | - | - | -
MNXR102561_e | H2O + Phosphatidylglycerophosphate (ditetradecanoyl, n-C14:0) -> Phosphatidylglycerol (ditetradecanoyl, n-C14:0) + Phosphate | extracellular space | - | - | -
MNXR102982_e | H2O + Phosphatidylglycerol (ditetradecanoyl, n-C14:0) -> H+ + Tetradecanoate (n-C14:0) + 2-Acyl-sn-glycero-3-phosphoglycerol (n-C14:0) | extracellular space | - | - | -
MNXR102562_e | H2O + Phosphatidylglycerophosphate (ditetradec-7-enoyl, n-C14:1) -> Phosphatidylglycerol (ditetradec-7-enoyl, n-C14:1) + Phosphate | extracellular space | - | - | -
MNXR102983_e | H2O + Phosphatidylglycerol (ditetradec-7-enoyl, n-C14:1) -> H+ + 2-Acyl-sn-glycero-3-phosphoglycerol (n-C14:1) + Tetradecenoate (n-C14:1) | extracellular space | - | - | -
MNXR102563_e | H2O + Phosphatidylglycerophosphate (dihexadecanoyl, n-C16:0) -> Phosphatidylglycerol (dihexadecanoyl, n-C16:0) + Phosphate | extracellular space | - | - | -
MNXR102984_e | H2O + Phosphatidylglycerol (dihexadecanoyl, n-C16:0) -> H+ + Hexadecanoate (n-C16:0) + 2-Acyl-sn-glycero-3-phosphoglycerol (n-C16:0) | extracellular space | - | - | -
MNXR102565_e | H2O + Phosphatidylglycerophosphate (dihexadec-9-enoyl, n-C16:1) -> Phosphatidylglycerol (dihexadec-9-enoyl, n-C16:1) + Phosphate | extracellular space | - | - | -
MNXR102985_e | H2O + Phosphatidylglycerol (dihexadec-9-enoyl, n-C16:1) -> H+ + 2-Acyl-sn-glycero-3-phosphoglycerol (n-C16:1) + Hexadecenoate (n-C16:1) | extracellular space | - | - | -
MNXR102566_e | H2O + Phosphatidylglycerophosphate (dioctadecanoyl, n-C18:0) -> Phosphatidylglycerol (dioctadecanoyl, n-C18:0) + Phosphate | extracellular space | - | - | -
MNXR102986_e | H2O + Phosphatidylglycerol (dioctadecanoyl, n-C18:0) -> H+ + 2-Acyl-sn-glycero-3-phosphoglycerol (n-C18:0) + Octadecanoate (n-C18:0) | extracellular space | - | - | -
MNXR102567_e | H2O + Phosphatidylglycerophosphate (dioctadec-11-enoyl, n-C18:1) -> Phosphatidylglycerol (dioctadec-11-enoyl, n-C18:1) + Phosphate | extracellular space | - | - | -
MNXR102987_e | Phosphatidylglycerol (dioctadec-11-enoyl, n-C18:1) + H2O -> H+ + Octadecenoate (n-C18:1) + 2-Acyl-sn-glycero-3-phosphoglycerol (n-C18:1) | extracellular space | - | - | -
MNXR102967_e | H2O + 1,2-didodecanoyl-sn-glycerol 3-phosphate -> Dodecanoate (n-C12:0) + 2-dodecanoyl-sn-glycerol 3-phosphate | extracellular space | - | - | -
MNXR102968_e | H2O + 1,2-ditetradecanoyl-sn-glycerol 3-phosphate -> Tetradecanoate (n-C14:0) + 2-tetradecanoyl-sn-glycerol 3-phosphate | extracellular space | - | - | -
MNXR102969_e | H2O + 1,2-ditetradec-7-enoyl-sn-glycerol 3-phosphate -> 2-tetradec-7-enoyl-sn-glycerol 3-phosphate + Tetradecenoate (n-C14:1) | extracellular space | - | - | -
MNXR102970_e | 1,2-dihexadecanoyl-sn-glycerol 3-phosphate + H2O -> Hexadecanoate (n-C16:0) + 2-hexadecanoyl-sn-glycerol 3-phosphate | extracellular space | - | - | -
MNXR102971_e | H2O + 1,2-dihexadec-9-enoyl-sn-glycerol 3-phosphate -> 2-hexadec-9-enoyl-sn-glycerol 3-phosphate + Hexadecenoate (n-C16:1) | extracellular space | - | - | -
MNXR102973_e | H2O + 1,2-dioctadec-11-enoyl-sn-glycerol 3-phosphate -> Octadecenoate (n-C18:1) + 2-octadec-11-enoyl-sn-glycerol 3-phosphate | extracellular space | - | - | -
MNXR102974_e | H2O + Phosphatidylethanolamine (didodecanoyl, n-C12:0) -> H+ + Dodecanoate (n-C12:0) + 2-Acyl-sn-glycero-3-phosphoethanolamine (n-C12:0) | extracellular space | - | - | -
MNXR102975_e | H2O + Phosphatidylethanolamine (ditetradecanoyl, n-C14:0) -> H+ + Tetradecanoate (n-C14:0) + 2-Acyl-sn-glycero-3-phosphoethanolamine (n-C14:0) | extracellular space | - | - | -
MNXR102976_e | H2O + Phosphatidylethanolamine (ditetradec-7-enoyl, n-C14:1) -> H+ + 2-Acyl-sn-glycero-3-phosphoethanolamine (n-C14:1) + Tetradecenoate (n-C14:1) | extracellular space | - | - | -
MNXR102977_e | H2O + Phosphatidylethanolamine (dihexadecanoyl, n-C16:0) -> H+ + Hexadecanoate (n-C16:0) + 2-Acyl-sn-glycero-3-phosphoethanolamine (n-C16:0) | extracellular space | - | - | -
MNXR102978_e | H2O + Phosphatidylethanolamine (dihexadec-9enoyl, n-C16:1) -> H+ + 2-Acyl-sn-glycero-3-phosphoethanolamine (n-C16:1) + Hexadecenoate (n-C16:1) | extracellular space | - | - | -
MNXR102979_e | H2O + Phosphatidylethanolamine (dioctadecanoyl, n-C18:0) -> H+ + Octadecanoate (n-C18:0) + 2-Acyl-sn-glycero-3-phosphoethanolamine (n-C18:0) | extracellular space | - | - | -
MNXR102980_e | H2O + Phosphatidylethanolamine (dioctadec-11-enoyl, n-C18:1) -> H+ + Octadecenoate (n-C18:1) + 2-Acyl-sn-glycero-3-phosphoethanolamine (n-C18:1) | extracellular space | - | - | -
MNXR100808_c | Diphosphate + H2O -> H+ + 2 Phosphate | cytosol | - | Soil787|Soil787.peg.1628 or Soil787|Soil787.peg.1642 or Soil787|Soil787.peg.2622 | -
MNXR103113_c | Diphosphate + ATP -> Inorganic triphosphate + ADP | cytosol | - | Soil787|Soil787.peg.1629 or Soil787|Soil787.peg.5764 | -
MNXR103114_c | ATP + Phosphate -> Diphosphate + ADP | cytosol | - | Soil787|Soil787.peg.5764 | -
MNXR103134_c | H+ + NADH + Phenylpropanoate + O2 -> Cis-3-(3-carboxyethyl)-3,5-cyclohexadiene-1,2-diol + NAD+ | cytosol | - | Soil787|Soil787.peg.924 or Soil787|Soil787.peg.925 or (Soil787|Soil787.peg.924 and Soil787|Soil787.peg.925) | -
MNXR97434_c | Cis-3-(3-carboxyethyl)-3,5-cyclohexadiene-1,2-diol + NAD+ -> H+ + NADH + 3-(2,3-Dihydroxyphenyl)propanoate | cytosol | - | - | -
MNXR100695_c | O2 + 3-(2,3-Dihydroxyphenyl)propanoate -> H+ + 2-Hydroxy-6-oxonona-2,4-diene-1,9-dioate | cytosol | - | - | -
MNXR138518_c | 2-Hydroxy-6-oxonona-2,4-diene-1,9-dioate + H2O -> H+ + Succinate + 2-Oxopent-4-enoate | cytosol | - | Soil787|Soil787.peg.1028 | -
MNXR126136_c | H2O + 2-Oxopent-4-enoate -> 4-Hydroxy-2-oxopentanoate | cytosol | - | - | -
MNXR100679_c | 4-Hydroxy-2-oxopentanoate -> Pyruvate + Acetaldehyde | cytosol | - | Soil787|Soil787.peg.5819 | -
MNXR103394_c | H+ + Ubiquinone + NADPH -> Ubiquinol + NADP+ | cytosol | - | Soil787|Soil787.peg.5009 | -
MNXR104240_c | H+ + ATP + Sulfate -> Diphosphate + Adenosine 5'-phosphosulfate | cytosol | - | Soil787|Soil787.peg.6193 or (Soil787|Soil787.peg.4762 and Soil787|Soil787.peg.4763) | -
MNXR95159_c | Adenosine 5'-phosphosulfate + ATP -> H+ + 3'-Phosphoadenylyl sulfate + ADP | cytosol | - | Soil787|Soil787.peg.1969 or Soil787|Soil787.peg.2392 | -
MNXR96322_c | H2O + 3'-Phosphoadenylyl sulfate <-> Adenosine 5'-phosphosulfate + Phosphate | cytosol | - | Soil787|Soil787.peg.1249 | -
MNXR104241_c | H2O + ATP + GTP + Sulfate -> Diphosphate + Adenosine 5'-phosphosulfate + GDP + Phosphate | cytosol | - | Soil787|Soil787.peg.4762 or Soil787|Soil787.peg.6229 or (Soil787|Soil787.peg.3980 and Soil787|Soil787.peg.4762) or (Soil787|Soil787.peg.4762 and Soil787|Soil787.peg.4763) | -
MNXR101032_c | L-Cysteate -> CO2 + Taurine | cytosol | - | - | -
MNXR104300_c | N-Succinyl-LL-2,6-diaminoheptanedioate + H2O -> Succinate + LL-2,6-Diaminoheptanedioate | cytosol | - | Soil787|Soil787.peg.2738 or Soil787|Soil787.peg.4334 | -
MNXR138875_c | Thiamin + ATP -> H+ + Thiamin monophosphate + ADP | cytosol | - | - | -
MNXR105042_c | H2O + Undecaprenyl diphosphate -> H+ + Undecaprenyl phosphate + Phosphate | cytosol | - | Soil787|Soil787.peg.1668 or Soil787|Soil787.peg.2503 or Soil787|Soil787.peg.5228 | -
MNXR104630_c | Ubiquinone-8 + FADH2 -> H+ + Ubiquinol-8 + FAD | cytosol | - | (Soil787|Soil787.peg.4160 and Soil787|Soil787.peg.2460) or Soil787|Soil787.peg.4159 or Soil787|Soil787.peg.4158 | -
MNXR141834_c | 3 H2O + GTP -> 3 H+ + Diphosphate + Formate + 2 5 Diamino 6 5 phosphoribosylamino 4 pyrimidineone | cytosol | - | Soil787|Soil787.peg.3133 or Soil787|Soil787.peg.902 | -
MNXR141996_c | H+ + H2O + 2 5 Diamino 6 5 phosphoribosylamino 4 pyrimidineone -> Ammonium + 5-Amino-6-(5'-phosphoribosylamino)uracil | cytosol | - | Soil787|Soil787.peg.901 or (Soil787|Soil787.peg.3131 and Soil787|Soil787.peg.901) or Soil787|Soil787.peg.3131 | -
MNXR100453_c | H2O + GTP -> H+ + Formate + 7 8 Dihydroneopterin 3 triphosphate | cytosol | - | Soil787|Soil787.peg.6093 | -
MNXR96455_c | 2 Hydrogen peroxide -> 2 H2O + O2 | cytosol | - | Soil787|Soil787.peg.3591 or Soil787|Soil787.peg.3591 or Soil787|Soil787.peg.2810 | -
MNXR139064_c | H+ + NADH + Dihydrobiopterin <-> Tetrahydrobiopterin + NAD+ | cytosol | - | Soil787|Soil787.peg.2829 or Soil787|Soil787.peg.6283 or Soil787|Soil787.peg.120 or Soil787|Soil787.peg.1529 or Soil787|Soil787.peg.120 or Soil787|Soil787.peg.6371 or Soil787|Soil787.peg.6265 or Soil787|Soil787.peg.2830 or Soil787|Soil787.peg.6370 | -
MNXR139065_c | H+ + NADPH + Dihydrobiopterin <-> NADP+ + Tetrahydrobiopterin | cytosol | - | Soil787|Soil787.peg.2829 or Soil787|Soil787.peg.6283 or Soil787|Soil787.peg.120 or Soil787|Soil787.peg.1529 or Soil787|Soil787.peg.120 or Soil787|Soil787.peg.6371 or Soil787|Soil787.peg.6265 or Soil787|Soil787.peg.2830 or Soil787|Soil787.peg.6370 | -
MNXR134508_c | 2 3 Dihydroxy 3 methylvalerate -> H2O + (S)-3-Methyl-2-oxopentanoate | cytosol | - | Soil787|Soil787.peg.4079 or Soil787|Soil787.peg.285 | -
MNXR134594_c | Sirohydrochlorin + Co2+ <-> 2 H+ + Cobalt precorrin 2 | cytosol | - | Soil787|Soil787.peg.3082 | -
MNXR108080_c | FAD + trans 4 Hydroxy L proline <-> 3 Hydroxy L 1 pyrroline 5 carboxylate + FADH2 | cytosol | - | Soil787|Soil787.peg.3338 | -
MNXR102616_c | 3 Hydroxy L 1 pyrroline 5 carboxylate + 2 H2O + NAD+ <-> H+ + NADH + erythro-4-hydroxy-L-glutamate | cytosol | - | Soil787|Soil787.peg.3339 | -
MNXR105368_c | 3 Hydroxy L 1 pyrroline 5 carboxylate + 2 H2O + NADP+ <-> H+ + NADPH + erythro-4-hydroxy-L-glutamate | cytosol | - | Soil787|Soil787.peg.3339 | -
MNXR100698_c | NAD+ + trans 4 Hydroxy L proline <-> H+ + NADH + 3 Hydroxy L 1 pyrroline 5 carboxylate | cytosol | - | Soil787|Soil787.peg.3252 | -
MNXR100699_c | NADP+ + trans 4 Hydroxy L proline <-> H+ + 3 Hydroxy L 1 pyrroline 5 carboxylate + NADPH | cytosol | - | Soil787|Soil787.peg.3252 | -
MNXR112905_c | H+ + Malonate -> CO2 + Acetate | cytosol | - | Soil787|Soil787.peg.290 and Soil787|Soil787.peg.289 and Soil787|Soil787.peg.292 and Soil787|Soil787.peg.287 | -
MNXR142315_c | H+ + H2O + L 2 Lysophosphatidylethanolamine -> Octadecanoate (n-C18:0) + Glycerophosphoethanolamine | cytosol | - | Soil787|Soil787.peg.2467 | -
MNXR138935_c | H2O + GTP -> Formamidopyrimidine nucleoside triphosphate | cytosol | - | Soil787|Soil787.peg.6093 | -
MNXR138966_c | Fe2+ + Protoporphyrin <-> 2 H+ + Heme | cytosol | - | Soil787|Soil787.peg.2271 | -
MNXR139885_c | 2 Hydrogen peroxide + Fe-coproporphyrin III <-> 2 CO2 + 4 H2O + Heme | cytosol | - | Soil787|Soil787.peg.4142 | -
MNXR107913_c | H+ + ALCTT + NADPH <-> NADP+ + 2 3 Dihydroxy isovalerate | cytosol | - | Soil787|Soil787.peg.6826 | -
MNXR106867_c | 2 3 Dihydroxy isovalerate -> H2O + 3-Methyl-2-oxobutanoate | cytosol | - | Soil787|Soil787.peg.4079 or Soil787|Soil787.peg.285 | -
MNXR115595_c | H+ + (3E,5R)-5-carboxy-2-oxohept-3-enedioate <-> CO2 + (4Z)-2-oxohept-4-enedioate | cytosol | - | Soil787|Soil787.peg.608 | -
MNXR115744_c | H+ + (3E,5R)-5-carboxy-2-oxohept-3-enedioate -> CO2 + (2Z,4Z)-2-hydroxyhepta-2,4-dienedioate | cytosol | - | Soil787|Soil787.peg.608 | -
MNXR108679_c | (2Z,4Z)-2-hydroxyhepta-2,4-dienedioate -> (4Z)-2-oxohept-4-enedioate | cytosol | - | Soil787|Soil787.peg.608 | -
MNXR100088_c | ATP + GDP -> Guanosine 3',5'-bis(diphosphate) + AMP | cytosol | - | Soil787|Soil787.peg.105 | -
MNXR103109_c | Guanosine 3',5'-bis(diphosphate) + H2O -> H+ + Diphosphate + GDP | cytosol | - | Soil787|Soil787.peg.2213 | -
MNXR100457_c | ATP + GTP -> AMP + Guanosine 3'-diphosphate 5'-triphosphate | cytosol | - | Soil787|Soil787.peg.105 | -
MNXR100094_c | Guanosine 3'-diphosphate 5'-triphosphate + H2O -> H+ + Diphosphate + GTP | cytosol | - | Soil787|Soil787.peg.2213 | -
MNXR100099_c | Guanosine 3'-diphosphate 5'-triphosphate + H2O -> H+ + Guanosine 3',5'-bis(diphosphate) + Phosphate | cytosol | - | Soil787|Soil787.peg.1628 | -
MNXR113698_c | 2 ATP -> cyclic di-3',5'-adenylate + 2 Diphosphate | cytosol | - | Soil787|Soil787.peg.934 | -
RXN-19814_c | cyclic di-3',5'-adenylate + H2O -> H+ + 5'-O-phosphonoadenylyl-(3'rarr5')-adenosine | cytosol | - | Soil787|Soil787.peg.3548 | -
RXN-19815_c | H2O + 5'-O-phosphonoadenylyl-(3'rarr5')-adenosine -> H+ + 2 AMP | cytosol | - | Soil787|Soil787.peg.1249 | -
MNXR121881_c | 2 Ubiquinol + O2 -> 2 Ubiquinone + 2 H2O | cytosol | - | Soil787|Soil787.peg.571 | -
MNXR123304_c | Ubiquinone + (S)-Dihydroorotate -> Ubiquinol + Orotate | cytosol | - | Soil787|Soil787.peg.104 | -
MNXR111638_c | 2 GTP -> 2 Diphosphate + cyclic di-3',5'-guanylate | cytosol | - | Soil787|Soil787.peg.704 or Soil787|Soil787.peg.1435 or Soil787|Soil787.peg.1929 or Soil787|Soil787.peg.6410 or Soil787|Soil787.peg.6642 | -
MNXR112477_c | H2O + cyclic di-3',5'-guanylate -> H+ + 5-Phosphoguanylyl(3->5)guanosine | cytosol | - | Soil787|Soil787.peg.847 or Soil787|Soil787.peg.1705 or Soil787|Soil787.peg.3776 or Soil787|Soil787.peg.3852 or Soil787|Soil787.peg.3983 or Soil787|Soil787.peg.4798 or Soil787|Soil787.peg.5054 or Soil787|Soil787.peg.5153 or Soil787|Soil787.peg.5809 or Soil787|Soil787.peg.6135 or Soil787|Soil787.peg.6516 | -
MNXR96119_c | ATP + GDP -> GTP + ADP | cytosol | - | Soil787|Soil787.peg.3194 or Soil787|Soil787.peg.6206 | -
MNXR95452_c | AMP + GTP -> GDP + ADP | cytosol | - | Soil787|Soil787.peg.6206 | -
MNXR122012_c | BCAA-dehydrogenase-DH-lipoyl + NAD+ <-> H+ + NADH + BCAA-dehydrogenase-lipoyl | cytosol | - | Soil787|Soil787.peg.2176 | -
MNXR109851_c | Sirohydrochlorin + Co2+ -> 2 H+ + cobalt-sirohydrochlorin | cytosol | - | Soil787|Soil787.peg.3082 | -
MNXR111249_c | H+ + L-2,4-diaminobutanoate -> CO2 + propane-1,3-diamine | cytosol | - | Soil787|Soil787.peg.2992 | -
MNXR107977_c | H2O + propane-1,3-diamine + O2 -> 2 Ammonium + Hydrogen peroxide + 3 Aminopropanal | cytosol | - | Soil787|Soil787.peg.273 | -
MNXR116969_c | H+ + NADH + Enoylglutaryl-[acp] methyl ester -> NAD+ + Glutaryl-[acp] methyl ester | cytosol | - | Soil787|Soil787.peg.6106 | -
MNXR97906_c | H+ + NADPH + Enoylglutaryl-[acp] methyl ester <-> NADP+ + Glutaryl-[acp] methyl ester | cytosol | - | Soil787|Soil787.peg.6106 | -
MNXR112623_c | 2-dehydro-3-deoxy-D-arabinonate -> H2O + 2 5 Dioxopentanoate | cytosol | - | Soil787|Soil787.peg.283 | -
MNXR106443_c | H2O + NADP+ + 2 5 Dioxopentanoate -> 2 H+ + 2-Oxoglutarate + NADPH | cytosol | - | Soil787|Soil787.peg.284 | -
MNXR116970_c | H+ + NADH + Enoylpimeloyl-[acp] methyl ester -> Pimeloyl-[acyl-carrier protein] methyl ester + NAD+ | cytosol | - | Soil787|Soil787.peg.6106 | -
MNXR97945_c | H+ + NADPH + Enoylpimeloyl-[acp] methyl ester <-> Pimeloyl-[acyl-carrier protein] methyl ester + NADP+ | cytosol | - | Soil787|Soil787.peg.6106 | -
MNXR101375_c | H+ + GTP + alpha-D-mannose 1-phosphate -> Diphosphate + GDP-D-mannose | cytosol | - | Soil787|Soil787.peg.2025 or Soil787|Soil787.peg.2402 or Soil787|Soil787.peg.4513 or Soil787|Soil787.peg.4637 or Soil787|Soil787.peg.5175 | -
MNXR138475_c | H2O + GDP-D-mannose -> 2 H+ + GMP + D-Mannose 1-phosphate | cytosol | - | - | -
MNXR138572_c | H+ + GTP + D-Mannose 1-phosphate -> Diphosphate + GDP-D-mannose | cytosol | - | Soil787|Soil787.peg.2025 | -
MNXR138573_c | H+ + GDP + D-Mannose 1-phosphate -> GDP-D-mannose + Phosphate | cytosol | - | Soil787|Soil787.peg.4513 or Soil787|Soil787.peg.4637 | -
MNXR138640_c | D-Mannose 1-phosphate <-> D-Mannose 6-phosphate | cytosol | - | Soil787|Soil787.peg.2025 or Soil787|Soil787.peg.5490 | -
MNXR106659_c | NADP+ + Pretyrosine -> CO2 + NADPH + L-Tyrosine | cytosol | - | Soil787|Soil787.peg.3207 | -
MNXR113841_c | NAD+ + (R,S)-2,3-butanediol <-> H+ + NADH + R Acetoin C4H8O2 | cytosol | - | Soil787|Soil787.peg.2083 or Soil787|Soil787.peg.3958 or Soil787|Soil787.peg.4266 | -
MNXR95419_c | R Acetoin C4H8O2 + NAD+ -> H+ + NADH + Diacetyl | cytosol | - | Soil787|Soil787.peg.3958 | -
MNXR112524_c | H+ + NADH + Diacetyl -> (S)-acetoin + NAD+ | cytosol | - | Soil787|Soil787.peg.2083 or Soil787|Soil787.peg.3958 or Soil787|Soil787.peg.4266 | -
MNXR113840_c | NAD+ + (R,S)-2,3-butanediol <-> H+ + NADH + (S)-acetoin | cytosol | - | Soil787|Soil787.peg.5773 or Soil787|Soil787.peg.6578 or Soil787|Soil787.peg.2661 | -
MNXR95421_c | NADP+ + R Acetoin C4H8O2 -> H+ + Diacetyl + NADPH | cytosol | - | Soil787|Soil787.peg.3958 | -
MNXR103440_c | all-trans-retinol + NADP+ <-> H+ + all-trans-retinal + NADPH | cytosol | - | Soil787|Soil787.peg.548 or Soil787|Soil787.peg.725 or Soil787|Soil787.peg.2599 or Soil787|Soil787.peg.4002 or Soil787|Soil787.peg.4003 or Soil787|Soil787.peg.5088 or Soil787|Soil787.peg.6262 | -
MNXR103439_c | all-trans-retinol + NAD+ <-> H+ + NADH + all-trans-retinal | cytosol | - | Soil787|Soil787.peg.5773 or Soil787|Soil787.peg.6578 or Soil787|Soil787.peg.2661 | -
RXN-19778_c | Ubiquinol + Hydrogen peroxide -> Ubiquinone + 2 H2O | cytosol | - | Soil787|Soil787.peg.572 | -
MNXR140712_c | H2O + Isomaltose -> beta D Glucose + D-glucopyranose | cytosol | - | Soil787|Soil787.peg.1618 | -
MNXR120970_c | 2 H+ + 2 Hydrogen peroxide + Fe-coproporphyrin III -> 2 CO2 + 4 H2O + Protoheme | cytosol | - | Soil787|Soil787.peg.4142 | -
MNXR107787_c | H2O + D-Sorbitol 6-phosphate -> Sorbitol + Phosphate | cytosol | - | Soil787|Soil787.peg.3755 | -
MNXR100551_c | L-3-HYDROXYACYL-COA + NAD+ <-> H+ + NADH + 3-KETOACYL-COA | cytosol | - | Soil787|Soil787.peg.2473 | -
MNXR104718_c | L-tartrate -> H2O + Oxaloacetate | cytosol | - | Soil787|Soil787.peg.6653 | -
MNXR99561_c | 4 H+ + 4 Fe2+ + O2 -> 4 Fe3+ + 2 H2O | cytosol | - | Soil787|Soil787.peg.6840 or Soil787|Soil787.peg.5865 | -
MNXR101898_c | NADPH + NAD+ -> NADH + NADP+ | cytosol | - | Soil787|Soil787.peg.3100 or Soil787|Soil787.peg.2176 | -
MNXR95958_c | H+ + Pretyrosine -> CO2 + H2O + L-Phenylalanine | cytosol | - | Soil787|Soil787.peg.2236 | -
MNXR106649_c | L-Phenylalanine -> 2 Ammonium + trans-cinnamate | cytosol | - | Soil787|Soil787.peg.408 | -
MNXR107408_c | Phenylpropanoate + NAD+ <-> H+ + NADH + trans-cinnamate | cytosol | - | Soil787|Soil787.peg.3597 | -
MNXR141020_c | H2O + 2 Alpha,alpha'-Trehalose 6-phosphate -> 2 D-Glucose 6-phosphate + D-glucopyranose | cytosol | - | Soil787|Soil787.peg.1464 or Soil787|Soil787.peg.3793 | -
MNXR106753_c | CoA + ATP + Propionate -> Diphosphate + AMP + Propanoyl-CoA | cytosol | - | Soil787|Soil787.peg.3857 or Soil787|Soil787.peg.1439 | -
MNXR96224_c | CoA + 4-Hydroxybenzoate + ATP -> Diphosphate + AMP + 4 hydroxybenoyl CoA C28H36N7O18P3S | cytosol | - | Soil787|Soil787.peg.3857 | -
MNXR96223_c | CoA + Benzoate + ATP -> Diphosphate + AMP + Benzoyl-CoA | cytosol | - | Soil787|Soil787.peg.3857 | -
MNXR105261_c | NADP+ + xylitol <-> H+ + D-Xylopyranose + NADPH | cytosol | - | Soil787|Soil787.peg.3809 or Soil787|Soil787.peg.3899 | -
MNXR105253_c | D-Xylopyranose <-> D-Xylulose | cytosol | - | Soil787|Soil787.peg.5712 | -
MNXR132633_c | D-Xylose <-> D-Xylulose | cytosol | - | Soil787|Soil787.peg.5712 | -
MNXR105262_c | xylitol + NAD+ <-> H+ + NADH + D-Xylulose | cytosol | - | Soil787|Soil787.peg.5773 or Soil787|Soil787.peg.6578 or Soil787|Soil787.peg.2661 | -
MNXR115812_c | D-Xylopyranose + NAD+ -> H+ + NADH + D-xylono-1,5-lactone | cytosol | - | Soil787|Soil787.peg.2083 or Soil787|Soil787.peg.607 or Soil787|Soil787.peg.6693 or Soil787|Soil787.peg.2145 | -
MNXR105257_c | D-Xylopyranose + NADP+ <-> H+ + D-xylono-1,5-lactone + NADPH | cytosol | - | Soil787|Soil787.peg.2145 | -
MNXR115924_c | H+ + Glucuronate + NADPH -> L-gulonate + NADP+ | cytosol | - | Soil787|Soil787.peg.3809 or Soil787|Soil787.peg.3899 | -
MNXR114163_c | L-gulonate + NAD+ -> H+ + NADH + 2 D-Fructuronate | cytosol | - | Soil787|Soil787.peg.5773 | -
MNXR101729_c | alpha-D-mannose 1-phosphate <-> D-mannopyranose 6-phosphate | cytosol | - | Soil787|Soil787.peg.2025 or Soil787|Soil787.peg.5490 or Soil787|Soil787.peg.932 | -
MNXR97424_c | (S)-Dihydroorotate + NAD+ -> H+ + NADH + Orotate | cytosol | - | Soil787|Soil787.peg.1172 | -
MNXR97140_c | N acetyl LL 2 6 diaminopimelate + H2O -> Acetate + LL-2,6-Diaminoheptanedioate | cytosol | - | Soil787|Soil787.peg.1546 | -
MNXR108427_c | (R)-mandelate <-> (S)-mandelate | cytosol | - | Soil787|Soil787.peg.4267 | -
MNXR115599_c | 2 R 3 Hydroxybutanoyl acyl carrier protein -> H2O + Crotonyl-ACPs | cytosol | - | Soil787|Soil787.peg.5489 | -
MNXR122929_c | H+ + NADH + Crotonyl-ACPs -> 2 Butyryl ACP + NAD+ | cytosol | - | Soil787|Soil787.peg.601 or Soil787|Soil787.peg.6106 | -
MNXR139904_c | H+ + NADH + biphenyl + O2 -> NAD+ + cis-3-phenylcyclohexa-3,5-diene-1,2-diol | cytosol | - | Soil787|Soil787.peg.924 | -
MNXR109437_c | H+ + biphenyl + O2 + NADPH <-> NADP+ + cis-3-phenylcyclohexa-3,5-diene-1,2-diol | cytosol | - | Soil787|Soil787.peg.924 | -
MNXR112937_c | FADH2 + O2 -> H+ + H2O + FAD | cytosol | - | Soil787|Soil787.peg.4639 | -
MNXR99215_c | 2 H+ + NADH + FAD -> FADH2 + NAD+ | cytosol | - | Soil787|Soil787.peg.4639 | -
MNXR95156_c | H+ + L-2-aminoadipate + ATP + NADPH -> Diphosphate + AMP + NADP+ + (S)-2-amino-6-oxohexanoate | cytosol | - | Soil787|Soil787.peg.3857 | -
MNXR108861_c | H+ + alpha-Aminoadipoyl-S-acyl enzyme + NADPH <-> Holo-Lys2 + NADP+ + (S)-2-amino-6-oxohexanoate | cytosol | - | Soil787|Soil787.peg.3857 | -
MNXR109173_c | Holo-Lys2 + L-2-Aminoadipate adenylate <-> AMP + alpha-Aminoadipoyl-S-acyl enzyme | cytosol | - | Soil787|Soil787.peg.3857 | -
MNXR100722_c | 17beta-estradiol + NAD+ <-> H+ + NADH + estrone | cytosol | - | Soil787|Soil787.peg.2083 or Soil787|Soil787.peg.4266 or Soil787|Soil787.peg.607 or Soil787|Soil787.peg.4240 or Soil787|Soil787.peg.6693 or Soil787|Soil787.peg.4295 | -
MNXR100715_c | 17beta-estradiol + NADP+ <-> H+ + estrone + NADPH | cytosol | - | Soil787|Soil787.peg.2083 or Soil787|Soil787.peg.4266 or Soil787|Soil787.peg.607 or Soil787|Soil787.peg.4240 or Soil787|Soil787.peg.6693 or Soil787|Soil787.peg.4295 | -
MNXR107947_c | L-2-aminoadipate + ATP <-> Diphosphate + L-2-Aminoadipate adenylate | cytosol | - | Soil787|Soil787.peg.3857 | -
MNXR108145_c | GDP-alpha-D-rhamnose + NAD+ <-> H+ + NADH + GDP 4 dehydro D rhamnose | cytosol | - | Soil787|Soil787.peg.2389 | -
MNXR108147_c | GDP-alpha-D-rhamnose + NADP+ <-> H+ + GDP 4 dehydro D rhamnose + NADPH | cytosol | - | Soil787|Soil787.peg.2389 | -
MNXR95866_c | ATP + molybdopterin -> N-((R)-4-Phosphopantothenoyl)-L-cysteine + ADP | cytosol | - | Soil787|Soil787.peg.5910 | -
MNXR109434_c | H+ + NADH + O2 + 4-Chlorobiphenyl <-> cis-2,3-Dihydro-2,3-dihydroxy-4'-chlorobiphenyl + NAD+ | cytosol | - | Soil787|Soil787.peg.924 | -
MNXR109435_c | H+ + O2 + NADPH + 4-Chlorobiphenyl <-> NADP+ + cis-2,3-Dihydro-2,3-dihydroxy-4'-chlorobiphenyl | cytosol | - | Soil787|Soil787.peg.924 | -
MNXR139578_c | 2 H+ + 2,4,6-trinitrotoluene + 2 NADPH <-> 4-hydroxylamino-2,6-dinitrotoluene + H2O + 2 NADP+ | cytosol | - | Soil787|Soil787.peg.5857 or Soil787|Soil787.peg.2692 or Soil787|Soil787.peg.1644 | -
MNXR139579_c | 2 H+ + 2 NADH + 2,4,6-trinitrotoluene <-> 4-hydroxylamino-2,6-dinitrotoluene + H2O + 2 NAD+ | cytosol | - | Soil787|Soil787.peg.5857 or Soil787|Soil787.peg.2692 or Soil787|Soil787.peg.1644 | -
MNXR112417_c | 2 L-Fucose + NAD+ <-> H+ + NADH + L-Fucono-1,5-lactone | cytosol | - | Soil787|Soil787.peg.4496 | -
MNXR114009_c | L-Fucono-1,5-lactone + H2O <-> L-fuconate | cytosol | - | Soil787|Soil787.peg.6580 or Soil787|Soil787.peg.4265 | -
MNXR108342_c | L-fuconate <-> H2O + 2-dehydro-3-deoxy-L-fuconate | cytosol | - | Soil787|Soil787.peg.4267 | -
MNXR114010_c | 2-dehydro-3-deoxy-L-fuconate + NAD+ <-> H+ + NADH + 2,4-Diketo-3-deoxy-L-fuconate | cytosol | - | Soil787|Soil787.peg.607 | -
MNXR112588_c | H+ + NADH + trichloroethene + H2O + O2 -> 6 Chloride + Glyoxylate + NAD+ | cytosol | - | Soil787|Soil787.peg.924 | -
MNXR132760_c | xylitol + NAD+ <-> H+ + NADH + D-Xylose | cytosol | - | Soil787|Soil787.peg.3809 or Soil787|Soil787.peg.3899 | -
MNXR113736_c | dihomocitrate <-> (-)threo-iso(homo)2citrate | cytosol | - | Soil787|Soil787.peg.3618 | -
MNXR96661_c | H2O + cis-(Homo)2-aconitate <-> (-)threo-iso(homo)2citrate | cytosol | - | Soil787|Soil787.peg.3618 | -
MNXR104018_c | dihomocitrate <-> H2O + cis-(Homo)2-aconitate | cytosol | - | Soil787|Soil787.peg.3618 | -
MNXR113737_c | trihomocitrate <-> (-)threo-iso(homo)3citrate | cytosol | - | Soil787|Soil787.peg.3618 | -
MNXR113738_c | H2O + cis-(Homo)3-aconitate <-> (-)threo-iso(homo)3citrate | cytosol | - | Soil787|Soil787.peg.3618 | -
MNXR104019_c | trihomocitrate <-> H2O + cis-(Homo)3-aconitate | cytosol | - | Soil787|Soil787.peg.3618 | -
MNXR114229_c | (4R)-(-)-ipsdienol + NAD+ <-> H+ + NADH + ipsdienone | cytosol | - | Soil787|Soil787.peg.1447 | -
MNXR114230_c | (4R)-(-)-ipsdienol + NADP+ <-> H+ + ipsdienone + NADPH | cytosol | - | Soil787|Soil787.peg.1447 | -
R11608_c | 4-Hydroxybenzoate + ATP <-> Diphosphate + 4-Hydroxybenzoyl-adenylate | cytosol | - | Soil787|Soil787.peg.3857 | -
R12059_c | ATP + Pyridinium-3,5-biscarboxylic acid mononucleotide <-> Diphosphate + 5-Carboxy-1-(5-O-phospho-beta-D-ribofuranosyl)pyridin-1-ium-3-carbonyl adenylate | cytosol | - | Soil787|Soil787.peg.4058 | -
R12174_c | H+ + NADH + (6E)-8-oxogeranial <-> cis-trans-Nepetalactol + NAD+ | cytosol | - | Soil787|Soil787.peg.1447 | -
R12175_c | H+ + (6E)-8-oxogeranial + NADPH <-> cis-trans-Nepetalactol + NADP+ | cytosol | - | Soil787|Soil787.peg.1447 | -
MNXR102440_c | H2O + Pyridoxine 5'-phosphate -> Pyridoxine + Phosphate | cytosol | - | Soil787|Soil787.peg.4110 | -
MNXR103362_c | ATP + Pyridoxine -> H+ + Pyridoxine 5'-phosphate + ADP | cytosol | - | - | -
MNXR102438_c | O2 + Pyridoxine 5'-phosphate -> Pyridoxal 5'-phosphate + Hydrogen peroxide | cytosol | - | Soil787|Soil787.peg.14 | -
MNXR103419_c | H2O + Raffinose C18H32O16 -> Sucrose + D-Galactose | cytosol | - | Soil787|Soil787.peg.3013 | -
MNXR138841_c | Sucrose + H2O -> D-Glucose + D-Fructose | cytosol | - | Soil787|Soil787.peg.1881 or Soil787|Soil787.peg.2906 or Soil787|Soil787.peg.4173 or Soil787|Soil787.peg.6680 | -
MNXR139979_c | 2 Sucrose + H2O -> β-D-fructofuranose + D-glucopyranose | cytosol | - | Soil787|Soil787.peg.4173 or Soil787|Soil787.peg.2906 or Soil787|Soil787.peg.1055 or Soil787|Soil787.peg.3840 or Soil787|Soil787.peg.5996 | -
MNXR138738_c | H2O + Raffinose C18H32O16 -> Melibiose + D-Fructose | cytosol | - | Soil787|Soil787.peg.1881 or Soil787|Soil787.peg.2906 or Soil787|Soil787.peg.4173 or Soil787|Soil787.peg.6680 or Soil787|Soil787.peg.6681 | -
MNXR95465_c | ATP + Adenosyl cobinamide <-> H+ + ADP + Adenosyl cobinamide phosphate | cytosol | - | Soil787|Soil787.peg.1881 | -
MNXR110348_c | GTP + Adenosyl cobinamide <-> H+ + GDP + Adenosyl cobinamide phosphate | cytosol | - | Soil787|Soil787.peg.1881 | -
MNXR95728_c | H+ + NADH + Butanal <-> n Butanol + NAD+ | cytosol | - | Soil787|Soil787.peg.3379 or Soil787|Soil787.peg.5850 | -
MNXR95729_c | n Butanol + NADP+ <-> H+ + Butanal + NADPH | cytosol | - | Soil787|Soil787.peg.814 or Soil787|Soil787.peg.1031 or Soil787|Soil787.peg.2784 or Soil787|Soil787.peg.3690 or Soil787|Soil787.peg.6003 | -
MNXR95024_c | H2O + O-Phospho-4-hydroxy-L-threonine -> 4 Hydroxy L threonine + Phosphate | cytosol | - | Soil787|Soil787.peg.3000 or Soil787|Soil787.peg.3607 | -
MNXR95023_c | 4 Hydroxy L threonine + ATP -> H+ + ADP + O-Phospho-4-hydroxy-L-threonine | cytosol | - | Soil787|Soil787.peg.2237 | -
MNXR100010_c | Stachyose + H2O -> D-Galactose + Raffinose C18H32O16 | cytosol | - | Soil787|Soil787.peg.3415 or Soil787|Soil787.peg.3013 or Soil787|Soil787.peg.6663 or Soil787|Soil787.peg.488 or Soil787|Soil787.peg.6799 or Soil787|Soil787.peg.6794 or Soil787|Soil787.peg.5364 | -
MNXR139103_c | H2O + Raffinose C18H32O16 -> Melibiose + D-Fructose | cytosol | - | Soil787|Soil787.peg.6680 or Soil787|Soil787.peg.303 or Soil787|Soil787.peg.4173 or Soil787|Soil787.peg.6681 or Soil787|Soil787.peg.4164 or Soil787|Soil787.peg.4163 or Soil787|Soil787.peg.4315 or Soil787|Soil787.peg.4588 or Soil787|Soil787.peg.2903 or Soil787|Soil787.peg.2907 or Soil787|Soil787.peg.4317 | -
MNXR122225_c | 2 Raffinose C18H32O16 -> Stachyose + 2 Sucrose | cytosol | - | Soil787|Soil787.peg.1862 or Soil787|Soil787.peg.1863 or Soil787|Soil787.peg.1911 | -
MNXR115291_c | a [protein] (L-serine/L-threonine) phosphate + H2O -> a [protein] Ser/Thr + Phosphate | cytosol | - | Soil787|Soil787.peg.151 or Soil787|Soil787.peg.812 or Soil787|Soil787.peg.42 | -
MNXR116161_c | a [protein] Ser/Thr + ATP -> H+ + a [protein] (L-serine/L-threonine) phosphate + ADP | cytosol | - | Soil787|Soil787.peg.1790 | -
MNXR95464_c | H2O + Adenosyl cobinamide -> (R)-1-aminopropan-2-ol + Adenosylcobyric acid | cytosol | - | Soil787|Soil787.peg.188 | -
MNXR95438_c | (R)-1-aminopropan-2-ol + ATP + Adenosylcobyric acid -> H+ + ADP + Phosphate + Adenosyl cobinamide | cytosol | - | Soil787|Soil787.peg.1880 | -
MNXR104760_c | NADP+ + dTDP-beta-L-rhamnose <-> H+ + dTDP 4 oxo L rhamnose + NADPH | cytosol | - | Soil787|Soil787.peg.2421 | -
MNXR113555_c | H+ + NADH + dTDP 4 oxo L rhamnose -> dTDP-L-pneumose + NAD+ | cytosol | - | Soil787|Soil787.peg.4819 or Soil787|Soil787.peg.5294 | -
MNXR107719_c | NADP+ + dTDP-L-pneumose <-> H+ + dTDP 4 oxo L rhamnose + NADPH | cytosol | - | Soil787|Soil787.peg.4866 or Soil787|Soil787.peg.5267 | -
MNXR113636_c | dTDP-L-pneumose <-> dTDP-beta-L-rhamnose | cytosol | - | Soil787|Soil787.peg.2389 or Soil787|Soil787.peg.6583 or Soil787|Soil787.peg.5040 | -
MNXR122956_c | H+ + a malonyl-[holo malonate decarboxylase acyl-carrier protein] -> CO2 + an acetyl-[holo malonate decarboxylase acyl-carrier protein] | cytosol | - | Soil787|Soil787.peg.290 | -
MNXR122955_c | Malonate + an acetyl-[holo malonate decarboxylase acyl-carrier protein] -> Acetate + a malonyl-[holo malonate decarboxylase acyl-carrier protein] | cytosol | - | Soil787|Soil787.peg.287 | -
MNXR107199_c | H+ + androst-4-ene-3,17-dione + NADPH -> testosterone + NADP+ | cytosol | - | Soil787|Soil787.peg.702 | -
MNXR107197_c | testosterone + NAD+ <-> H+ + NADH + androst-4-ene-3,17-dione | cytosol | - | Soil787|Soil787.peg.2083 or Soil787|Soil787.peg.4266 or Soil787|Soil787.peg.607 or Soil787|Soil787.peg.4240 or Soil787|Soil787.peg.6693 or Soil787|Soil787.peg.4295 | -